One subsystem of KBase model GCF_000016565.1, a genome-scale metabolic model of Ectopseudomonas mendocina ymp: 15 reactions and 17 genes.
The model file names no subsystems; reactions are grouped by the subsystem or pathway that their identifiers have in BiGG, VMH, KEGG or MetaCyc, so a group may be only a fragment of its pathway.

- NAD + NADPH <-> NADH + NADP in the cytosol. NADPH:NAD+ oxidoreductase (B-specific) (EC 1.6.1.1, 1.6.1.2, 1.6.1.3), encoded by PMEN_RS08035 or (PMEN_RS22335 and PMEN_RS22340) or PMEN_RS22345.
- ATP + NAD <-> NADP + ADP + H+ in the cytosol. ATP:NAD+ 2'-phosphotransferase (EC 2.7.1.23), encoded by PMEN_RS14880.
- O2 + L-Aspartate -> H2O2 + H+ + Iminoaspartate in the cytosol. L-aspartate:oxygen oxidoreductase (EC 1.4.3.16), encoded by PMEN_RS07355.
- Glycerone-phosphate + Iminoaspartate -> 2 H2O + Phosphate + Quinolinate in the cytosol. glycerone phosphate:iminosuccinate alkyltransferase (cyclizing) (EC 2.5.1.72), encoded by PMEN_RS06420.
- H+ + PRPP + Quinolinate -> CO2 + PPi + Nicotinate ribonucleotide in the cytosol. Nicotinate-nucleotide:pyrophosphate phosphoribosyltransferase (carboxylating) (EC 2.4.2.19), encoded by PMEN_RS03870.
- H2O + Nicotinate ribonucleotide -> Phosphate + Nicotinate D-ribonucleoside in the cytosol. Nicotinate D-ribonucleotide phosphohydrolase (EC 3.1.3.5), encoded by PMEN_RS12855 and PMEN_RS05190.
- Phosphate + Nicotinate D-ribonucleoside <-> H+ + Niacin + Ribose 1-phosphate in the cytosol. Nicotinate D-ribonucleoside:orthophosphate ribosyltransferase (EC 2.4.2.1), encoded by PMEN_RS21315.
- PPi + Nicotinate ribonucleotide <-> PRPP + Niacin in the cytosol. Nicotinate D-ribonucleotide:diphosphate phosphoribosyltransferase (EC 2.4.2.11), encoded by PMEN_RS07080.
- Phosphate + N-Ribosylnicotinamide <-> H+ + Nicotinamide + Ribose 1-phosphate in the cytosol. N-Ribosylnicotinamide:orthophosphate ribosyltransferase (EC 2.4.2.1), encoded by PMEN_RS21315.
- H2O + Nicotinamide -> NH3 + Niacin in the cytosol. Nicotinamide amidohydrolase (EC 3.5.1.19, 3.5.1.4), encoded by PMEN_RS07085.
- ATP + Nicotinate ribonucleotide <-> PPi + Deamido-NAD in the cytosol. ATP:nicotinamide-nucleotide adenylyltransferase (EC 2.7.7.1, 2.7.7.18), encoded by PMEN_RS19120.
- ATP + NH3 + Deamido-NAD -> NAD + PPi + AMP + 2 H+ in the cytosol. deamido-NAD+:ammonia ligase (AMP-forming) (EC 6.3.1.5, 6.3.5.1), encoded by PMEN_RS07075.
- H2O + Nicotinamide ribonucleotide -> Phosphate + N-Ribosylnicotinamide in the cytosol. Nicotinamide ribonucleotide phosphohydrolase (EC 3.1.3.5), encoded by PMEN_RS12855 and PMEN_RS05190.
- ATP + N-Ribosylnicotinamide <-> ADP + H+ + Nicotinamide ribonucleotide in the cytosol. ATP:N-ribosylnicotinamide 5'-phosphotransferase (EC 2.7.1.22), encoded by PMEN_RS10955 and PMEN_RS07740.
- ATP + Nicotinamide ribonucleotide <-> NAD + PPi in the cytosol. ATP:nicotinamide-nucleotide adenylyltransferase (EC 2.7.7.1, 2.7.7.18), encoded by PMEN_RS07740.

Genes: PMEN_RS06420, PMEN_RS12855, PMEN_RS05190, PMEN_RS03870, PMEN_RS07085, PMEN_RS19120, PMEN_RS21315, PMEN_RS07740, PMEN_RS08035, PMEN_RS22335, PMEN_RS22340, PMEN_RS22345, PMEN_RS07080, PMEN_RS10955, PMEN_RS14880, PMEN_RS07355, PMEN_RS07075

Subsystem: Nicotinate and nicotinamide metabolism